cob(II)yrinate a,c-diamide biosynthesis II (late cobalt incorporation) in Ruminococcus sp.
Subsystem of Generated by homology with MetaCyc database (JunGeng/Microbiota-D3), a genome-scale metabolic model of Ruminococcus sp.. It holds 3 reactions and 2 genes.

- S-Adenosyl-L-methionine + uroporphyrinogen-III => S-adenosyl-L-homocysteine + precorrin-1 + H+ in the system. uroporphyrinogen-III C-methyltransferase;uroporphyrin-III (C2)-methyltransferase;S-adenosyl-L-methionine:uroporphyrinogen-III C-methyltransferase;uroporphyrinogen-III (C2)-methyltransferase, encoded by YP_007783056.1.
- precorrin-1 + S-Adenosyl-L-methionine => S-adenosyl-L-homocysteine + precorrin-2 in the system. uroporphyrinogen-III (C7)-methyltransferase;uroporphyrin-III (C7)-methyltransferase;precorrin-1 C-methyltransferase;S-adenosyl-L-methionine:precorrin-1 C-methyltransferase, encoded by YP_007783056.1.
- precorrin-2 + S-Adenosyl-L-methionine => S-adenosyl-L-homocysteine + precorrin-3A + H+ in the system. precorrin-2 (C20)-methyltransferase (EC 2.1.1.130), encoded by YP_007782591.1.

Genes: YP_007783056.1, YP_007782591.1